One subsystem of AGORA2 Escherichia coli O104 H4 str 11 04080, a genome-scale metabolic model of Escherichia coli O104 H4 str 11 04080, version 2.01: 20 reactions and 36 genes.

1. Hexosaminidase, EC 3.2.1.52
   N,N-diacetylchitobiose + Water <=> 2 N-acetyl-D-glucosamine  (cytosol)
   Genes: WP_000529331.1

2. UDPglucosamine 4-epimerase
   UDP-glucosamine <=> UDP-galactosamine  (cytosol)
   Genes: BAE59_RS18705 or BAE59_RS24255 or WP_001265438.1

3. Hexokinase (D-Glucosamine:ATP), EC 2.7.1.1, 2.7.1.8
   ATP + D-Glucosamine => ADP + D-Glucosamine 6-phosphate + proton  (cytosol)
   Genes: BAE59_RS24885 or WP_001208134.1

4. Glucosamine-6-Phosphate Deaminase, EC 3.5.99.6
   D-Glucosamine 6-phosphate + Water => D-Fructose 6-phosphate + Ammonium  (cytosol)
   Genes: WP_001237072.1 or BAE59_RS16320 or WP_000766907.1

5. Glutamine-Fructose-6-Phosphate Transaminase, EC 2.6.1.16
   D-Fructose 6-phosphate + L-glutamine => D-Glucosamine 6-phosphate + L-glutamate  (cytosol)
   Genes: 1240776.3.1573.peg

6. Phosphoacetylglucosamine Mutase, EC 5.4.2.3
   N-acetyl-D-glucosamine 6-phosphate(2-) <=> N-Acetyl-D-glucosamine 1-phosphate  (cytosol)
   Genes: WP_000090635.1 or WP_000816471.1 or BAE59_RS12795

7. UDP-N-Acetylglucosamine Diphosphorylase, EC 2.7.7.23
   N-Acetyl-D-glucosamine 1-phosphate + proton + UTP => Diphosphate + UDP-N-acetyl-alpha-D-glucosamine(2-)  (cytosol)
   Genes: 1240776.3.1574_5_4.peg

8. UDP-N-acetylglucosamine 2-epimerase, EC 5.1.3.14
   UDP-N-acetyl-alpha-D-glucosamine(2-) <=> UDP-N-acetyl-D-mannosamine  (cytosol)
   Genes: BAE59_RS24230 or BAE59_RS07920

9. UDP-N-acetyl-D-mannosamine oxidoreductase, EC 1.1.1.336
   Water + 2 Nicotinamide adenine dinucleotide + UDP-N-acetyl-D-mannosamine => 3 proton + 2 Nicotinamide adenine dinucleotide - reduced + UDP-N-acetyl-D-mannosaminouronate  (cytosol)
   Genes: WP_000006625.1 or BAE59_RS07925

10. UDP-N-acetyl-D-glucosamine 2-epimerase (Hydrolysis), EC 3.2.1.183, 5.1.3.14, 5.1.3.7
   Water + UDP-N-acetyl-alpha-D-glucosamine(2-) <=> N-acetyl-D-mannosamine + proton + UDP  (cytosol)
   Genes: BAE59_RS24230 or BAE59_RS07920

11. N-acetylneuraminate synthase, EC 2.5.1.56, 4.1.3.19
   N-acetyl-D-mannosamine + Water + Phosphoenolpyruvate => N-acetylneuraminate + hydrogenphosphate  (cytosol)
   Genes: BAE59_RS24240 or WP_001034031.1

12. N-Acetylneuraminate lyase, EC 4.1.3.3
   N-acetylneuraminate => N-acetyl-D-mannosamine + Pyruvate  (cytosol)
   Genes: (WP_000224714.1 or BAE59_RS04525) or (BAE59_RS04525 or WP_000224714.1)

13. N-Acetyl-D-Mannosamine Kinase, EC 2.7.1.60
   N-acetyl-D-mannosamine + ATP => N-acetyl-D-mannosamine 6-phosphate(2-) + ADP + proton  (cytosol)
   Genes: BAE59_RS04510 or WP_000209017.1

14. N-acetylmannosamine 6-phosphate epimerase, EC 5.1.3.9
   N-acetyl-D-mannosamine 6-phosphate(2-) <=> N-acetyl-D-glucosamine 6-phosphate(2-)  (cytosol)
   Genes: WP_000859648.1 or BAE59_RS04515 or BAE59_RS12170

15. N-Acetylglucosamine-6-Phosphate Deacetylase, EC 3.5.1.25
   N-acetyl-D-glucosamine 6-phosphate(2-) + Water => Acetate + D-Glucosamine 6-phosphate  (cytosol)
   Genes: BAE59_RS16315 or WP_000271147.1 or WP_001307408.1

16. N-Acetyl-D-mannosamine 6-phosphate hydrolase
   N-acetyl-D-mannosamine + hydrogenphosphate <=> N-acetyl-D-mannosamine 6-phosphate(2-) + Water  (cytosol)
   Genes: WP_001299673.1

17. CMP Sialic Acid Synthase, EC 2.7.7.43
   N-acetylneuraminate + CTP => CMP-N-acetyl-beta-neuraminate(2-) + Diphosphate  (cytosol)
   Genes: BAE59_RS24235

18. UDP-N-Acetylglucosamine 4-Epimerase, EC 5.1.3.7
   UDP-N-acetyl-alpha-D-glucosamine(2-) <=> UDP-N-acetyl-D-galactosamine(2-)  (cytosol)
   Genes: BAE59_RS18705 or (WP_001265438.1 or BAE59_RS24255 or BAE59_RS18705)

19. UDP-N-acetylglucosamine acyltransferase, EC 2.3.1.129
   (R)-3-Hydroxytetradecanoyl-[acyl-carrier protein] + UDP-N-acetyl-alpha-D-glucosamine(2-) <=> acyl carrier protein + UDP-3-O-(3-hydroxytetradecanoyl)-N-acetylglucosamine  (cytosol)
   Genes: BAE59_RS13805 or WP_000565966.1

20. UDP-N-acetylglucosamine 1-carboxyvinyltransferase (EC 2.5.1.7)
   Phosphoenolpyruvate + UDP-N-acetyl-alpha-D-glucosamine(2-) <=> hydrogenphosphate + UDP-N-acetyl-3-O-(1-carboxyvinyl)-D-glucosamine  (cytosol)
   Genes: WP_000357259.1 or BAE59_RS04370

Genes: WP_000090635.1, WP_000816471.1, BAE59_RS12795, BAE59_RS24240, WP_001034031.1, WP_000224714.1, BAE59_RS04525, BAE59_RS16315, WP_000271147.1, WP_001307408.1, WP_000529331.1, WP_000859648.1, BAE59_RS04515, BAE59_RS12170, BAE59_RS04510, WP_000209017.1, WP_001299673.1, BAE59_RS24235, BAE59_RS18705, BAE59_RS24255, WP_001265438.1, WP_001237072.1, BAE59_RS16320, WP_000766907.1, 1240776.3.1573.peg, BAE59_RS24885, WP_001208134.1, WP_000006625.1, BAE59_RS07925, BAE59_RS24230, BAE59_RS07920, BAE59_RS13805, WP_000565966.1, WP_000357259.1, BAE59_RS04370, 1240776.3.1574_5_4.peg

Subsystem: Aminosugar metabolism